SRR9220123.asm1 (Gibbons-Lab/2021_microbiome_course_data): Murein Biosynthesis
Organism: an organism or community that the file does not name
16 reactions and 20 genes.
The model file names no subsystems; reactions are grouped by the subsystem or pathway that their identifiers have in BiGG, VMH, KEGG or MetaCyc, so a group may be only a fragment of its pathway.

1. N-Acetylneuraminate pyruvate-lyase (ACNPLYS), EC 2.5.1.56
   N-Acetyl-D-mannosamine + H2O + Phosphoenolpyruvate <=> N-Acetylneuraminate + Phosphate  (cytosol)
   Genes: k141_138_13

2. Murein polymerizing transglycosylase (MPTG)
   2 Undecaprenyl-diphospho-N-acetylmuramoyl-(N-acetylglucosamine)-L-ala-D-glu-meso-2,6-diaminopimeloyl-D-ala-D-ala [cytosol] => 2 H+ [cytosol] + Two linked disacharide pentapeptide murein units (uncrosslinked, middle of chain) [periplasm] + 2 Undecaprenyl diphosphate [cytosol]
   Genes: k141_167_149 or k141_167_212 or k141_200_31 or k141_47_32 or (k141_167_212 and k141_75_71) or (k141_200_31 and k141_75_71) or (k141_47_32 and k141_75_71) or (k141_110_137 and k141_167_154 and k141_75_71) or (k141_167_154 and k141_167_212 and k141_75_71) or (k141_167_154 and k141_200_31 and k141_75_71) or (k141_167_154 and k141_47_32 and k141_75_71)

3. Murein crosslinking transpeptidase 1A:(A2pm->D-ala) (periplasm) (MCTP1App)
   Two linked disacharide pentapeptide murein units (uncrosslinked, middle of chain) => D-Alanine + Two disacharide linked murein units, pentapeptide crosslinked tetrapeptide (A2pm->D-ala) (middle of chain)  (periplasm)
   Genes: k141_167_149 or k141_167_212 or k141_47_32 or k141_64_55 or (k141_167_149 and k141_167_212 and k141_64_55) or (k141_167_149 and k141_47_32 and k141_64_55)

4. Murein D,D-carboxypeptidase (murein5px4p) (periplasm) (MDDCP1pp), EC 3.4.16.4
   H2O + Two disacharide linked murein units, pentapeptide crosslinked tetrapeptide (A2pm->D-ala) (middle of chain) => D-Alanine + Two disacharide linked murein units, tetrapeptide corsslinked tetrapeptide (A2pm->D-ala) (middle of chain)  (periplasm)
   Genes: k141_106_22 or k141_110_111 or k141_174_21 or k141_22_96 or k141_59_120 or k141_64_52

5. Murein L,D-carboxypeptidase (murein5px4p) (periplasm) (MLDCP1App), EC 3.4.17.13
   H2O + Two disacharide linked murein units, pentapeptide crosslinked tetrapeptide (A2pm->D-ala) (middle of chain) => D-Alanyl-D-alanine + Two disacharide linked murein units, tripeptide crosslinked tetrapeptide (A2pm->D-ala) (middle of chain)  (periplasm)
   Genes: k141_106_42 or k141_182_120 or k141_42_108 or k141_75_28 or k141_76_5

6. Murein crosslinking transpeptidase 1B:(A2pm->A2pm) (periplasm) (MCTP1Bpp)
   Two linked disacharide pentapeptide murein units (uncrosslinked, middle of chain) => D-Alanyl-D-alanine + Two disacharide linked murein units, pentapeptide corsslinked tripeptide (A2pm->A2pm) (middle of chain)  (periplasm)
   Genes: k141_167_212 or k141_182_120 or k141_42_108 or k141_47_32 or k141_64_55

7. Murein L,D-carboxypeptidase (murein5px3p) (periplasm) (MLDCP3App), EC 3.4.17.13
   H2O + Two disacharide linked murein units, pentapeptide corsslinked tripeptide (A2pm->A2pm) (middle of chain) => D-Alanyl-D-alanine + Two disacharide linked murein units, tripeptide crosslinked tripeptide (A2pm->A2pm) (middle of chain)  (periplasm)
   Genes: k141_106_42 or k141_182_120 or k141_42_108 or k141_75_28 or k141_76_5

8. Murein D,D-carboxypeptidase (murein5p5p) (periplasm) (MDDCP3pp), EC 3.4.16.4
   H2O + Two linked disacharide pentapeptide murein units (uncrosslinked, middle of chain) => D-Alanine + Two linked disacharide pentapeptide and tetrapeptide murein units (uncrosslinked, middle of chain)  (periplasm)
   Genes: k141_106_22 or k141_110_111 or k141_174_21 or k141_22_96 or k141_59_120 or k141_64_52

9. Murein D,D-carboxypeptidase (murein5p4p) (periplasm) (MDDCP4pp), EC 3.4.16.4
   H2O + Two linked disacharide pentapeptide and tetrapeptide murein units (uncrosslinked, middle of chain) => D-Alanine + Two linked disacharide tetrapeptide murein units (uncrosslinked, middle of chain)  (periplasm)
   Genes: k141_106_22 or k141_110_111 or k141_174_21 or k141_22_96 or k141_59_120 or k141_64_52

10. Murein L,D-carboxypeptidase (murein4p4p) (periplasm) (MLDCP1Bpp), EC 3.4.17.13
   H2O + Two linked disacharide tetrapeptide murein units (uncrosslinked, middle of chain) => D-Alanine + Two linked disacharide tetrapeptide and tripeptide murein units (uncrosslinked, middle of chain)  (periplasm)
   Genes: k141_106_42 or k141_182_120 or k141_42_108 or k141_75_28 or k141_76_5

11. Murein L,D-carboxypeptidase (murein4p3p) (periplasm) (MLDCP2Bpp), EC 3.4.17.13
   H2O + Two linked disacharide tetrapeptide and tripeptide murein units (uncrosslinked, middle of chain) => D-Alanine + Two linked disacharide tripeptide murein units (uncrosslinked, middle of chain)  (periplasm)
   Genes: k141_106_42 or k141_182_120 or k141_42_108 or k141_75_28 or k141_76_5

12. Murein L,D-carboxypeptidase (murein5p5p) (periplasm) (MLDCP2App), EC 3.4.17.13
   H2O + Two linked disacharide pentapeptide murein units (uncrosslinked, middle of chain) => D-Alanyl-D-alanine + Two linked disacharide pentapeptide and tripeptide murein units (uncrosslinked, middle of chain)  (periplasm)
   Genes: k141_106_42 or k141_182_120 or k141_42_108 or k141_75_28 or k141_76_5

13. Murein D,D-carboxypeptidase (murein5p3p) (periplasm) (MDDCP5pp), EC 3.4.16.4
   H2O + Two linked disacharide pentapeptide and tripeptide murein units (uncrosslinked, middle of chain) => D-Alanine + Two linked disacharide tetrapeptide and tripeptide murein units (uncrosslinked, middle of chain)  (periplasm)
   Genes: k141_106_22 or k141_110_111 or k141_174_21 or k141_22_96 or k141_59_120 or k141_64_52

14. Murein polymerizing transglycosylase 2 (three linked units) (MPTG2)
   Two linked disacharide pentapeptide murein units (uncrosslinked, middle of chain) [periplasm] + Undecaprenyl-diphospho-N-acetylmuramoyl-(N-acetylglucosamine)-L-ala-D-glu-meso-2,6-diaminopimeloyl-D-ala-D-ala [cytosol] => H+ [cytosol] + Three linked disacharide pentapeptide murein units (uncrosslinked, middle of chain) [periplasm] + Undecaprenyl diphosphate [cytosol]
   Genes: k141_167_212 or k141_200_31 or k141_47_32 or (k141_167_212 and k141_75_71) or (k141_200_31 and k141_75_71) or (k141_47_32 and k141_75_71) or (k141_110_137 and k141_167_154 and k141_75_71) or (k141_167_154 and k141_167_212 and k141_75_71) or (k141_167_154 and k141_200_31 and k141_75_71) or (k141_167_154 and k141_47_32 and k141_75_71)

15. Murein crosslinking transpeptidase 1A:(A2pm->D-ala) (periplasm) (MCTP2App)
   Three linked disacharide pentapeptide murein units (uncrosslinked, middle of chain) => 2 D-Alanine + Three disacharide linked murein units (pentapeptide crosslinked tetrapeptide (A2pm->D-ala) tetrapeptide corsslinked tetrapeptide (A2pm->D-ala)) (middle of chain)  (periplasm)
   Genes: k141_167_149 or k141_167_212 or k141_47_32 or k141_64_55 or (k141_167_149 and k141_167_212 and k141_64_55) or (k141_167_149 and k141_47_32 and k141_64_55)

16. Murein D,D-carboxypeptidase (murein5px4px4p) (periplasm) (MDDCP2pp), EC 3.4.16.4
   H2O + Three disacharide linked murein units (pentapeptide crosslinked tetrapeptide (A2pm->D-ala) tetrapeptide corsslinked tetrapeptide (A2pm->D-ala)) (middle of chain) => D-Alanine + Three disacharide linked murein units (tetrapeptide crosslinked tetrapeptide (A2pm->D-ala) & tetrapeptide corsslinked tetrapeptide (A2pm->D-ala)) (middle of chain)  (periplasm)
   Genes: k141_106_22 or k141_110_111 or k141_174_21 or k141_22_96 or k141_59_120 or k141_64_52